Cell Envelope Biosynthesis, Lipid A Biosynthesis in Pseudomonas putida KT2440
Subsystem of simplified_wt_putida (SBGlab/PET2PHA), a genome-scale metabolic model of Pseudomonas putida KT2440. It holds 11 reactions and 9 genes.
The model file names no subsystems; reactions are grouped by the subsystem or pathway that their identifiers have in BiGG, VMH, KEGG or MetaCyc, so a group may be only a fragment of its pathway.

reaction | equation | compartment | EC | gene rule | PMID
Tetraacyldisaccharide 4 kinase | ATP + Lipid A Disaccharide dode and decanoyl => ADP + H + Lipid IV A pseudomonas 2 3 2 3 Bis beta hydroxydeca dodecayl D glucosaminyl 1 6 beta D glucosamine 1 4 bisphosphate | cytosol | - | PP_1900 | -
Endotoxin Synthesis lauroyl transferase kdo independent | Dodecanoyl ACP n C120ACP + Lipid IV A pseudomonas 2 3 2 3 Bis beta hydroxydeca dodecayl D glucosaminyl 1 6 beta D glucosamine 1 4 bisphosphate => acyl carrier protein + lipid IV A with laurate | cytosol | - | PP_0063 or PP_1735 | -
Endotoxin Synthesis myristoyl transferase 2 kdo independent | Dodecanoyl ACP n C120ACP + lipid IV A with laurate => acyl carrier protein + lipid A without kdo | cytosol | - | PP_0063 or PP_1735 | -
3 deoxy D manno octulosonic acid transferase | Lipid IV A pseudomonas 2 3 2 3 Bis beta hydroxydeca dodecayl D glucosaminyl 1 6 beta D glucosamine 1 4 bisphosphate + CMP 3 deoxy D manno octulosonate => H + CMP + KDO lipid IV A pseudomonas | cytosol | - | PP_4928 | -
3 deoxy D manno octulosonic acid transferase | CMP 3 deoxy D manno octulosonate + KDO lipid IV A pseudomonas => H + CMP + KDO 2 lipid IV A pseudomonas | cytosol | - | PP_4928 | -
Endotoxin Synthesis lauroyl transferase | Dodecanoyl ACP n C120ACP + KDO 2 lipid IV A pseudomonas => acyl carrier protein + KDO 2 lipid IV A kt with laurate | cytosol | - | PP_1735 or PP_0063 | -
Endotoxin Synthesis myristoyl transferase | Dodecanoyl ACP n C120ACP + KDO 2 lipid IV A kt with laurate => acyl carrier protein + KDO 2 lipid A | cytosol | - | PP_0063 or PP_1735 | -
Kdo 2 hexa acyl lipid A hydroxylase | 2 O2 + 2 2_Oxoglutarate + KDO 2 lipid A => 2 CO2 + 2 Succinate + KDO 2 lipid A hydroxilated | cytosol | - | PP_2423 or PP_4570 | -
heptosyltransferase I LPS core synthesis | ADP L glycero D manno heptose + KDO 2 lipid A hydroxilated => ADP + H + heptosyl kdo2 lipidA from pseudomonas | cytosol | - | PP_0342 | -
heptosyltransferase II LPS core synthesis | ADP L glycero D manno heptose + heptosyl kdo2 lipidA from pseudomonas => ADP + H + heptosyl heptosyl kdo2 lipidA from pseudomonas | cytosol | - | PP_0341 | -
UDP sugar hydrolase pseudomonas specific | H2O + UDP 2 3 3 hydroxydode decanoyl glucosamine => 2 H + UMP + 2 3 3 hydroxydode decanoyl beta D glucosaminyl 1 phosphate | cytosol | - | PP_2902 | -